Gut microbiome atlas model msp_1788: Sulfur metabolism
Organism: Lachnoanaerobaculum saburreum 2 (metagenomic species pangenome msp_1788)
3 reactions.
The model file names no subsystems; reactions are grouped by the subsystem or pathway that their identifiers have in BiGG, VMH, KEGG or MetaCyc, so a group may be only a fragment of its pathway.

- H2O + 3-phosphoadenylylsulfate -> Phosphate + H+ + APS in the cytosol. 3'-Phospho-5'-adenylyl sulfate 3'(2')-phosphohydrolase (EC 3.1.3.7), no gene assigned.
- H2O + O2 + Sulfite -> H2O2 + Sulfate + H+ in the cytosol. Sulfite:oxygen oxidoreductase (EC 1.8.3.1), no gene assigned.
- 3 NADPH + 4 H+ + Sulfite -> 3 H2O + 3 NADP + H2S in the cytosol. hydrogen-sulfide:NADP+ oxidoreductase (EC 1.8.1.2, 1.8.2.2), no gene assigned.